Phosphatidylethanolamine Biosynthesis PE(22:4(7Z,10Z,13Z,16Z)/24:1(15Z)) (SMP0015750, PW016622)

Organism: Homo sapiens
Category: Metabolite Pathway / Metabolic

Summary:
Phosphatidylethanolamines (PE) are a class of phospholipids that incorporate a phosphoric acid headgroup into a diacylglycerol backbone. They are the second most abundant phospholipid in eukaryotic cell membranes, and contrary to phosphatidylcholine, it is concentrated with phosphatidylserine in the cell membrane's inner leaflet. In Homo sapiens, there exist two phosphatidylethanolamine biosynthesis pathways. In the visualization, all enzymes that are dark green in colour are membrane-localized. The first pathway synthesizes phosphatidylethanolamine from ethanolamine via the Kennedy pathway. First, the cytosol-localized enzyme choline/ethanolamine kinase catalyzes the conversion of choline into phosphocholine. Second, choline-phosphate cytidylyltransferase, localized to the endoplasmic reticulum membrane, catalyzes the conversion of phosphocholine to CDP-choline. Last, choline/ethanolaminephosphotransferase catalyzes phosphatidylcholine biosynthesis from CDP-choline. It requires either magnesium or manganese ions as cofactors. Phosphatidylethanolamine is also synthesized from phosphatidylserine at the mitochondrial inner membrane by phosphatidylserine decarboxylase. Phosphatidylserine, itself, is synthesized using a base-exchange reaction with phosphatidylcholine. This reaction is catalyzed by phosphatidylserine synthase which is located in the endoplasmic reticulum membrane.

Proteins:
Phosphatidylserine synthase 1 (PTDSS1, P48651); Phosphatidylserine decarboxylase proenzyme (PISD, Q9UG56); Ethanolamine-phosphate cytidylyltransferase (PCYT2, Q99447); Choline/ethanolaminephosphotransferase 1 (CEPT1, Q9Y6K0); Choline kinase alpha (CHKA, P35790)

Metabolites:
Adenosine diphosphate; Adenosine triphosphate; CDP-Ethanolamine; Carbon dioxide; Choline; Cytidine monophosphate; Cytidine triphosphate; DG(22:4(7Z,10Z,13Z,16Z)/24:1(15Z)/0:0); Ethanolamine; Hydrogen Ion; L-Serine; O-Phosphoethanolamine; PC(22:4(7Z,10Z,13Z,16Z)/24:1(15Z)); PE(22:4(7Z,10Z,13Z,16Z)/24:1(15Z)); PS(22:4(7Z,10Z,13Z,16Z)/24:1(15Z)); Pyrophosphate

Reactions:
1. Ethanolamine + Adenosine triphosphate => Adenosine diphosphate + Hydrogen Ion + O-Phosphoethanolamine; enzyme: Choline kinase alpha (CHKA); EC 2.7.1.82
2. Cytidine triphosphate + O-Phosphoethanolamine => CDP-Ethanolamine + Pyrophosphate; enzyme: Ethanolamine-phosphate cytidylyltransferase (PCYT2); EC 2.7.7.14
3. CDP-Ethanolamine + DG(22:4(7Z,10Z,13Z,16Z)/24:1(15Z)/0:0) => Cytidine monophosphate + PE(22:4(7Z,10Z,13Z,16Z)/24:1(15Z)); enzyme: Choline/ethanolaminephosphotransferase 1 (CEPT1)
4. PC(22:4(7Z,10Z,13Z,16Z)/24:1(15Z)) + L-Serine => PS(22:4(7Z,10Z,13Z,16Z)/24:1(15Z)) + Choline; enzyme: Phosphatidylserine synthase 1 (PTDSS1); EC 2.7.8.-
5. PS(22:4(7Z,10Z,13Z,16Z)/24:1(15Z)) => PE(22:4(7Z,10Z,13Z,16Z)/24:1(15Z)) + Carbon dioxide; enzyme: Phosphatidylserine decarboxylase proenzyme (PISD)

Linked pathways:
Phosphatidylcholine Biosynthesis via PC(22:4(7Z,10Z,13Z,16Z)/24:1(15Z))

References:
PMID 22791820, PMID 10893425, PMID 19915674, PMID 1618328, PMID 16554811, PMID 15489334, PMID 9083101, PMID 14702039